Cardiolipin Biosynthesis CL(15:0/a-17:0/18:2(9Z,11Z)/23:0) (SMP0222642, PW224335)

Organism: Homo sapiens
Category: Metabolite Pathway / Metabolic

Description
Cardiolipin (CL) is an important component of the inner mitochondrial membrane where it constitutes about 20% of the total lipid composition. It is essential for the optimal function of numerous enzymes that are involved in mitochondrial energy metabolism (Wikipedia). Cardiolipin biosynthesis occurs mainly in the mitochondria, but there also exists an alternative synthesis route for CDP-diacylglycerol that takes place in the endoplasmic reticulum. This second route may supplement this pathway. All membrane-localized enzymes are coloured dark green in the image. First, dihydroxyacetone phosphate (or glycerone phosphate) from glycolysis is used by the cytosolic enzyme glycerol-3-phosphate dehydrogenase [NAD(+)] to synthesize sn-glycerol 3-phosphate. Second, the mitochondrial outer membrane enzyme glycerol-3-phosphate acyltransferase esterifies an acyl-group to the sn-1 position of sn-glycerol 3-phosphate to form 1-acyl-sn-glycerol 3-phosphate (lysophosphatidic acid or LPA). Third, the enzyme 1-acyl-sn-glycerol-3-phosphate acyltransferase converts LPA into phosphatidic acid (PA or 1,2-diacyl-sn-glycerol 3-phosphate) by esterifying an acyl-group to the sn-2 position of the glycerol backbone. PA is then transferred to the inner mitochondrial membrane to continue cardiolipin synthesis. Fourth, magnesium-dependent phosphatidate cytidylyltransferase catalyzes the conversion of PA into CDP-diacylglycerol. Fifth, CDP-diacylglycerol--glycerol-3-phosphate 3-phosphatidyltransferase synthesizes phosphatidylglycerophosphate (PGP). Sixth, phosphatidylglycerophosphatase and protein-tyrosine phosphatase dephosphorylates PGP to form phosphatidylglycerol (PG). Last, cardiolipin synthase catalyzes the synthesis of cardiolipin by transferring a phosphatidyl group from a second CDP-diacylglycerol to PG. It requires a divalent metal cation cofactor.

Reactions among these elements
1. Dihydroxyacetone phosphate + NADH => Glycerol 3-phosphate + NAD; catalysed by Glycerol-3-phosphate dehydrogenase [NAD(+)], cytoplasmic (GPD1)
2. CDP-DG(15:0/15:0) + Glycerol 3-phosphate => PGP(15:0/15:0) + Cytidine monophosphate; catalysed by CDP-diacylglycerol--glycerol-3-phosphate 3-phosphatidyltransferase, mitochondrial

Proteins
Glycerol-3-phosphate dehydrogenase [NAD(+)], cytoplasmic (GPD1, P21695); 1-Acyl-sn-glycerol-3-phosphate acyltransferase epsilon (AGPAT5, Q9NUQ2); Phosphatidate cytidylyltransferase 2 (CDS2, O95674); CDP-diacylglycerol--glycerol-3-phosphate 3-phosphatidyltransferase, mitochondrial (PGS1, Q32NB8); Phosphatidylglycerophosphatase and protein-tyrosine phosphatase 1 (PTPMT1, Q8WUK0); Cardiolipin synthase (CRLS1, Q9UJA2); Glycerol-3-phosphate acyltransferase

Genes in the diagram
GPAM

Metabolites
CDP-DG(15:0/15:0); Coenzyme A; Cytidine monophosphate; Cytidine triphosphate; Dihydroxyacetone phosphate; Glycerol 3-phosphate; Hydrogen Ion; LysoPA(15:0/0:0); NAD; NADH; Oleoyl-CoA; PA(15:0/15:0); PG(16:0/16:0); PGP(15:0/15:0); Phosphate; Pyrophosphate; Tetradecanoyl-CoA ; Water

References
PMID 16678169, PMID 21173190, PMID 22409430, PMID 18238778, PMID 16460752, PMID 24549054, PMID 7772607, PMID 14702039, PMID 17974005